One subsystem of CA2 (SystemsBioinformatics/pub-data), a genome-scale metabolic model of an organism or community that the file does not name: 24 reactions and 25 genes.
The model file names no subsystems; reactions are grouped by the subsystem or pathway that their identifiers have in BiGG, VMH, KEGG or MetaCyc, so a group may be only a fragment of its pathway.

reaction | equation | compartment | EC | gene rule | PMID
Adenylosuccinate synthase | GTP + L-Aspartate + IMP → Phosphate + 2 H+ + GDP + N6-(1,2-Dicarboxyethyl)-AMP | cytosol | 6.3.4.4 | BP2188 | -
Adenylsuccinate lyase | N6-(1,2-Dicarboxyethyl)-AMP ⇌ AMP + Fumarate | cytosol | 4.3.2.2 | BP2890 | -
Adenylosuccinate lyase | (S)-2-[5-Amino-1-(5-phospho-D-ribosyl)imidazole-4-carboxamido]succinate ⇌ 5-Amino-1-(5-Phospho-D-ribosyl)imidazole-4-carboxamide + Fumarate | cytosol | 4.3.2.2 | BP2890 | -
Phosphoribosylaminoimidazolecarboxamide formyltransferase | 10-Formyltetrahydrofolate + 5-Amino-1-(5-Phospho-D-ribosyl)imidazole-4-carboxamide ⇌ 5-Formamido-1-(5-phospho-D-ribosyl)imidazole-4-carboxamide + 5,6,7,8-Tetrahydrofolate | cytosol | 2.1.2.3 | BP3416 | -
IMP cyclohydrolase | H2O + IMP ⇌ 5-Formamido-1-(5-phospho-D-ribosyl)imidazole-4-carboxamide | cytosol | 3.5.4.10 | BP3416 | -
Phosphoribosylaminoimidazole carboxylase (mutase rxn) | 5-amino-1-(5-phospho-D-ribosyl)imidazole-4-carboxylate ⇌ 5-phosphoribosyl-5-carboxyaminoimidazole | cytosol | 5.4.99.18 | BP1526 | -
Aspartate carbamoyltransferase | L-Aspartate + Carbamoyl phosphate → Phosphate + H+ + N-Carbamoyl-L-aspartate | cytosol | 2.1.3.2 | BP0321 or BP2562 | -
Dihydroorotase | H2O + (S)-Dihydroorotate ⇌ H+ + N-Carbamoyl-L-aspartate | cytosol | 3.5.2.3 | BP0322 or BP1207 or BP3035 | -
CTP synthase (glutamine) | ATP + H2O + L-Glutamine + UTP → ADP + L-Glutamate + Phosphate + 2 H+ + CTP | cytosol | 6.3.4.2 | BP2389 | -
Dihydoorotic acid dehydrogenase (quinone8) | Ubiquinone-8 + (S)-Dihydroorotate → Ubiquinol-8 + Orotate | cytosol | - | BP3442 | -
Orotate phosphoribosyltransferase | Diphosphate + Orotidine 5'-phosphate ⇌ 5-Phospho-alpha-D-ribose 1-diphosphate + Orotate | cytosol | 2.4.2.10 | BP0370 | -
Glutamine phosphoribosyldiphosphate amidotransferase | H2O + 5-Phospho-alpha-D-ribose 1-diphosphate + L-Glutamine → L-Glutamate + Diphosphate + 5-Phospho-beta-D-ribosylamine | cytosol | 2.4.2.14 | BP1415 | -
Phosphoribosylglycinamide synthase | ATP + Glycine + 5-Phospho-beta-D-ribosylamine ⇌ ADP + Phosphate + H+ + N1-(5-Phospho-D-ribosyl)glycinamide | cytosol | 6.3.4.13 | BP2309 | -
GAR transformylase-T | ATP + Formate + N1-(5-Phospho-D-ribosyl)glycinamide → ADP + Phosphate + H+ + N2-Formyl-N1-(5-phospho-D-ribosyl)glycinamide | cytosol | 2.1.2.- | BP0702 | -
Phosphoribosylformylglycinamidine synthase | ATP + H2O + L-Glutamine + N2-Formyl-N1-(5-phospho-D-ribosyl)glycinamide → ADP + L-Glutamate + Phosphate + H+ + 2-(Formamido)-N1-(5-phospho-D-ribosyl)acetamidine | cytosol | 6.3.5.3 | BP1542 or BP2668 | -
Phosphoribosylaminoimidazole synthase | ATP + 2-(Formamido)-N1-(5-phospho-D-ribosyl)acetamidine → ADP + Phosphate + 2 H+ + 5-amino-1-(5-phospho-D-ribosyl)imidazole | cytosol | 6.3.3.1 | BP0242 | -
Phosphoribosylaminoimidazole carboxylase | ATP + Bicarbonate + 5-amino-1-(5-phospho-D-ribosyl)imidazole → ADP + Phosphate + H+ + 5-phosphoribosyl-5-carboxyaminoimidazole | cytosol | 6.3.4.18 | BP1527 | -
Dihydroorotic acid (menaquinone-8) | Menaquinone 8 + (S)-Dihydroorotate → Menaquinol 8 + Orotate | cytosol | - | BP3442 | -
Dihydoorotic acid dehydrogenase  irreversible | O2 + (S)-Dihydroorotate → Hydrogen peroxide + Orotate | cytosol | 1.3.99.11 | BP3442 | -
IMP dehydrogenase | H2O + NAD+ + IMP → H+ + NADH + Xanthosine 5'-phosphate | cytosol | 1.1.1.205 | BP1087 or BP2625 | -
GMP synthase | ATP + Ammonium + Xanthosine 5'-phosphate → 2 H+ + AMP + Diphosphate + GMP | cytosol | 6.3.5.2 | BP1437 | -
GMP synthase | ATP + H2O + L-Glutamine + Xanthosine 5'-phosphate → L-Glutamate + 2 H+ + AMP + Diphosphate + GMP | cytosol | 6.3.5.2 | BP1437 or BP2624 | -
Orotidine-5'-phosphate decarboxylase | H+ + Orotidine 5'-phosphate → CO2 + UMP | cytosol | 4.1.1.23 | BP3490 | -
Phosphoribosylaminoimidazolesuccinocarboxamide synthase | ATP + L-Aspartate + 5-amino-1-(5-phospho-D-ribosyl)imidazole-4-carboxylate → ADP + Phosphate + H+ + (S)-2-[5-Amino-1-(5-phospho-D-ribosyl)imidazole-4-carboxamido]succinate | cytosol | 6.3.2.6 | BP1521 | -

Subsystem: Purine and Pyrimidine Biosynthesis